# Mycolic acid biosynthesis - Bacillus subtilis subsp. natto BEST195
KEGG pathway bso00074
Organism: Bacillus subtilis subsp. natto BEST195 (Prokaryotes > Bacteria > Bacilli > Bacillus)
The steps and any description are KEGG's general ones. This genome's genes are matched to them by orthology.
Class: Metabolism > Lipid metabolism

Mycolic acids are alpha-alkyl, beta-hydroxy long-chain fatty acids, which are essential components of the cell walls of mycobacteria and related bacteria such as Nocardia and Rhodococcus. The structures of mycolic acids are composed of a meromycolic chain and an alpha-branch. Functional groups and carbon chain lengths vary depending on the genus, species and strain levels of bacteria. Corynebacteria also synthesize mycolic acids, called corynomycolic acids, which are shorter and less modified than mycobacterial mycolic acids. In mycobacteria, the biosynthetic pathway starts with de novo synthesis and elongation of fatty acids by FAS I and FAS II, respectively. FAS II products undergo further elongation, desaturation and modification to produce meromycolic acids, while carboxylation of very-long-chain acyl-CoA further elongated by FAS I yields carboxyacyl-CoA (alpha-branch). Mycolic beta-ketoester formed by condensation of the activated meromycolic chain and the carboxylated acyl chain, upon reduction, leads to the mature mycolate, TMM (trehalose monomycolate). Mycolyltransferase (Ag85) then catalyzes the transfer of a mycolate from TMM to the cell wall arabinogalactan and to other TMMs to form mAGP and TDM (trehalose dimycolate), respectively.

## Reactions
- Malonyl-CoA + Acyl-carrier protein => Malonyl-[acyl-carrier protein]. Malonyl-CoA + Acyl-carrier protein <=> CoA + Malonyl-[acyl-carrier protein] (R01626, EC 2.3.1.39). Catalysed by [acyl-carrier-protein] S-malonyltransferase: fabD (BSNT_08101).
- Apo-[acyl-carrier protein] => Acyl-carrier protein. CoA + Apo-[acyl-carrier protein] <=> Adenosine 3',5'-bisphosphate + Acyl-carrier protein (R01625, EC 2.7.8.7). Catalysed by holo-[acyl-carrier protein] synthase: acpS (BSNT_06808).

## Other genes on the map
- acpP (BSNT_08103): acyl carrier protein [K02078]
